alanine degradation II (to D-lactate) in an organism or community that the file does not name
Subsystem of PlantCoreMetabolism v1.3.0 (ljs1002/Cannell-et-al-Marchantia-carbon-conversion-efficiency), a genome-scale metabolic model of an organism or community that the file does not name. It holds 4 reactions.

1. ALANINE-AMINOTRANSFERASE-RXN:Alanine aminotransferase, EC 2.6.1.2
   2-KETOGLUTARATE + L-ALPHA-ALANINE <=> Pyruvate + L-Glutamate  (peroxisome)

2. ALANINE-AMINOTRANSFERASE-RXN:Alanine aminotransferase, EC 2.6.1.2
   L-ALPHA-ALANINE + 2-KETOGLUTARATE <=> L-Glutamate + Pyruvate  (cytoplasm)

3. ALANINE-AMINOTRANSFERASE-RXN:Alanine aminotransferase, EC 2.6.1.2
   2-KETOGLUTARATE + L-ALPHA-ALANINE <=> L-Glutamate + Pyruvate  (mitochondrion)

4. GLUTAMATE-DEHYDROGENASE-RXN:Glutamate dehydrogenase, EC 1.4.1.2
   NAD + L-Glutamate + H2O => 2-KETOGLUTARATE + NADH + NH3 + H+  (mitochondrion)